# Biosynthesis of secondary metabolites - Novacetimonas hansenii (part 1 of 2)
KEGG pathway kha01110
Organism: Novacetimonas hansenii (Prokaryotes > Bacteria > Alphaproteobacteria > Novacetimonas)
Genes are placed on KEGG's reference pathway by orthology. The organism may not use every step.
Class: Pathway map

Valine/isoleucine biosynthesis, pyruvate => valine / 2-oxobutanoate => isoleucine (module M00019, complete in this genome)
(1) Pyruvate <=> (S)-2-Acetolactate. (S)-2-Acetolactate + CO2 <=> 2 Pyruvate (R00226, EC 2.2.1.6). Catalysed by acetolactate synthase I/II/III large subunit: ilvB (IFJ82_01575), alsS (IFJ82_03800), IFJ82_10775; acetolactate synthase I/III small subunit: ilvN (IFJ82_01580).
(2) (S)-2-Acetolactate <=> 3-Hydroxy-3-methyl-2-oxobutanoic acid (R05071, EC 1.1.1.86). Catalysed by ketol-acid reductoisomerase: ilvC (IFJ82_01585).
(3) 3-Hydroxy-3-methyl-2-oxobutanoic acid <=> (R)-2,3-Dihydroxy-3-methylbutanoate. (R)-2,3-Dihydroxy-3-methylbutanoate + NADP+ <=> 3-Hydroxy-3-methyl-2-oxobutanoic acid + NADPH + H+ (R04440, EC 1.1.1.86). Catalysed by ketol-acid reductoisomerase: ilvC.
Alternative to steps 2-3: (S)-2-Acetolactate => (R)-2,3-Dihydroxy-3-methylbutanoate. (R)-2,3-Dihydroxy-3-methylbutanoate + NADP+ <=> (S)-2-Acetolactate + NADPH + H+ (R04439, EC 1.1.1.86). Catalysed by ketol-acid reductoisomerase: ilvC.
(4) (R)-2,3-Dihydroxy-3-methylbutanoate <=> 3-Methyl-2-oxobutanoic acid. (R)-2,3-Dihydroxy-3-methylbutanoate <=> 3-Methyl-2-oxobutanoic acid + H2O (R04441, EC 4.2.1.9). Catalysed by dihydroxy-acid dehydratase: ilvD (IFJ82_14970).
(5) 3-Methyl-2-oxobutanoic acid <=> L-Valine. L-Valine + 2-Oxoglutarate <=> 3-Methyl-2-oxobutanoic acid + L-Glutamate (R01214, EC 2.6.1.42). Catalysed by branched-chain amino acid aminotransferase: IFJ82_00040, IFJ82_01090.
(6) New starting compound: 2-Oxobutanoate <=> (S)-2-Aceto-2-hydroxybutanoate. Pyruvate + 2-Oxobutanoate <=> (S)-2-Aceto-2-hydroxybutanoate + CO2 (R08648, EC 2.2.1.6). Catalysed by acetolactate synthase I/II/III large subunit: ilvB, alsS, IFJ82_10775; acetolactate synthase I/III small subunit: ilvN.
(7) (S)-2-Aceto-2-hydroxybutanoate <=> (R)-3-Hydroxy-3-methyl-2-oxopentanoate (R05069, EC 1.1.1.86). Catalysed by ketol-acid reductoisomerase: ilvC.
(8) (R)-3-Hydroxy-3-methyl-2-oxopentanoate <=> (R)-2,3-Dihydroxy-3-methylpentanoate. (R)-2,3-Dihydroxy-3-methylpentanoate + NADP+ <=> (R)-3-Hydroxy-3-methyl-2-oxopentanoate + NADPH + H+ (R05068, EC 1.1.1.86). Catalysed by ketol-acid reductoisomerase: ilvC.
(9) (R)-2,3-Dihydroxy-3-methylpentanoate <=> (S)-3-Methyl-2-oxopentanoic acid. (R)-2,3-Dihydroxy-3-methylpentanoate <=> (S)-3-Methyl-2-oxopentanoic acid + H2O (R05070, EC 4.2.1.9). Catalysed by dihydroxy-acid dehydratase: ilvD.
(10) (S)-3-Methyl-2-oxopentanoic acid <=> L-Isoleucine. L-Isoleucine + 2-Oxoglutarate <=> (S)-3-Methyl-2-oxopentanoic acid + L-Glutamate (R02199, EC 2.6.1.42). Catalysed by branched-chain amino acid aminotransferase: IFJ82_00040, IFJ82_01090.

Histidine biosynthesis, PRPP => histidine (module M00026, complete in this genome)
(1) 5-Phospho-alpha-D-ribose 1-diphosphate <=> 1-(5-Phospho-D-ribosyl)-ATP. 1-(5-Phospho-D-ribosyl)-ATP + Diphosphate <=> ATP + 5-Phospho-alpha-D-ribose 1-diphosphate (R01071, EC 2.4.2.17). Catalysed by ATP phosphoribosyltransferase: IFJ82_04300; ATP phosphoribosyltransferase regulatory subunit: IFJ82_12975.
(2) 1-(5-Phospho-D-ribosyl)-ATP <=> Phosphoribosyl-AMP. 1-(5-Phospho-D-ribosyl)-ATP + H2O <=> Phosphoribosyl-AMP + Diphosphate (R04035, EC 3.6.1.31). Catalysed by phosphoribosyl-ATP pyrophosphohydrolase: IFJ82_04595.
(3) Phosphoribosyl-AMP <=> 5-(5-Phospho-D-ribosylaminoformimino)-1-(5-phosphoribosyl)-imidazole-4-carboxamide. Phosphoribosyl-AMP + H2O <=> 5-(5-Phospho-D-ribosylaminoformimino)-1-(5-phosphoribosyl)-imidazole-4-carboxamide (R04037, EC 3.5.4.19). Catalysed by phosphoribosyl-AMP cyclohydrolase: hisI (IFJ82_06750).
(4) 5-(5-Phospho-D-ribosylaminoformimino)-1-(5-phosphoribosyl)-imidazole-4-carboxamide <=> N-(5'-Phospho-D-1'-ribulosylformimino)-5-amino-1-(5''-phospho-D-ribosyl)-4-imidazolecarboxamide (R04640, EC 5.3.1.16). Catalysed by phosphoribosylformimino-5-aminoimidazole carboxamide ribotide isomerase: hisA (IFJ82_04605).
(5) N-(5'-Phospho-D-1'-ribulosylformimino)-5-amino-1-(5''-phospho-D-ribosyl)-4-imidazolecarboxamide <=> D-erythro-1-(Imidazol-4-yl)glycerol 3-phosphate. N-(5'-Phospho-D-1'-ribulosylformimino)-5-amino-1-(5''-phospho-D-ribosyl)-4-imidazolecarboxamide + L-Glutamine <=> D-erythro-1-(Imidazol-4-yl)glycerol 3-phosphate + 1-(5'-Phosphoribosyl)-5-amino-4-imidazolecarboxamide + L-Glutamate (R04558, EC 4.3.2.10). Catalysed by imidazole glycerol-phosphate synthase subunit HisF: hisF (IFJ82_04600); imidazole glycerol-phosphate synthase subunit HisH: hisH (IFJ82_04610).
(6) D-erythro-1-(Imidazol-4-yl)glycerol 3-phosphate <=> 3-(Imidazol-4-yl)-2-oxopropyl phosphate. D-erythro-1-(Imidazol-4-yl)glycerol 3-phosphate <=> 3-(Imidazol-4-yl)-2-oxopropyl phosphate + H2O (R03457, EC 4.2.1.19). Catalysed by imidazoleglycerol-phosphate dehydratase: hisB (IFJ82_04620).
(7) 3-(Imidazol-4-yl)-2-oxopropyl phosphate <=> L-Histidinol phosphate. L-Histidinol phosphate + 2-Oxoglutarate <=> 3-(Imidazol-4-yl)-2-oxopropyl phosphate + L-Glutamate (R03243, EC 2.6.1.9). Catalysed by histidinol-phosphate aminotransferase: IFJ82_01540, IFJ82_08035, IFJ82_15245.
(8) L-Histidinol phosphate <=> L-Histidinol. L-Histidinol phosphate + H2O <=> L-Histidinol + Orthophosphate (R03013, EC 3.1.3.15). Catalysed by histidinol-phosphatase: IFJ82_07960.
(9) L-Histidinol <=> L-Histidinal. L-Histidinol + NAD+ <=> L-Histidinal + NADH + H+ (R03012, EC 1.1.1.23). Catalysed by histidinol dehydrogenase: hisD (IFJ82_04295).
(10) L-Histidinal <=> L-Histidine. L-Histidinal + H2O + NAD+ <=> L-Histidine + NADH + H+ (R01163, EC 1.1.1.23). Catalysed by histidinol dehydrogenase: hisD.

Shikimate pathway, phosphoenolpyruvate + erythrose-4P => chorismate (module M00022, complete in this genome)
(1) Phosphoenolpyruvate + D-Erythrose 4-phosphate <=> 2-Dehydro-3-deoxy-D-arabino-heptonate 7-phosphate. Phosphoenolpyruvate + D-Erythrose 4-phosphate + H2O <=> 2-Dehydro-3-deoxy-D-arabino-heptonate 7-phosphate + Orthophosphate (R01826, EC 2.5.1.54). Catalysed by 3-deoxy-7-phosphoheptulonate synthase: IFJ82_12795.
(2) 2-Dehydro-3-deoxy-D-arabino-heptonate 7-phosphate <=> 3-Dehydroquinate. 2-Dehydro-3-deoxy-D-arabino-heptonate 7-phosphate <=> 3-Dehydroquinate + Orthophosphate (R03083, EC 4.2.3.4). Catalysed by shikimate kinase / 3-dehydroquinate synthase: IFJ82_12680.
(3) 3-Dehydroquinate <=> 3-Dehydroshikimate. 3-Dehydroquinate <=> 3-Dehydroshikimate + H2O (R03084, EC 4.2.1.10). Catalysed by 3-dehydroquinate dehydratase II: aroQ (IFJ82_00445).
(4) 3-Dehydroshikimate <=> Shikimate. Shikimate + NADP+ <=> 3-Dehydroshikimate + NADPH + H+ (R02413, EC 1.1.1.25). Catalysed by shikimate dehydrogenase: IFJ82_11605.
(5) Shikimate <=> Shikimate 3-phosphate. ATP + Shikimate <=> ADP + Shikimate 3-phosphate (R02412, EC 2.7.1.71). Catalysed by shikimate kinase / 3-dehydroquinate synthase: IFJ82_12680.
(6) Shikimate 3-phosphate <=> 5-O-(1-Carboxyvinyl)-3-phosphoshikimate. Phosphoenolpyruvate + Shikimate 3-phosphate <=> Orthophosphate + 5-O-(1-Carboxyvinyl)-3-phosphoshikimate (R03460, EC 2.5.1.19). Catalysed by 3-phosphoshikimate 1-carboxyvinyltransferase: aroA (IFJ82_02005).
(7) 5-O-(1-Carboxyvinyl)-3-phosphoshikimate <=> Chorismate. 5-O-(1-Carboxyvinyl)-3-phosphoshikimate <=> Chorismate + Orthophosphate (R01714, EC 4.2.3.5). Catalysed by chorismate synthase: aroC (IFJ82_07285).

Tryptophan biosynthesis, chorismate => tryptophan (module M00023, complete in this genome)
(1) Chorismate <=> Anthranilate. Chorismate + Ammonia <=> Anthranilate + Pyruvate + H2O (R00985, EC 4.1.3.27). Catalysed by anthranilate synthase component I: trpE (IFJ82_07675); anthranilate synthase component II: IFJ82_07670. Alternatively: Chorismate + L-Glutamine <=> Anthranilate + Pyruvate + L-Glutamate (R00986, EC 4.1.3.27). Catalysed by anthranilate synthase component I: trpE; anthranilate synthase component II: IFJ82_07670.
(2) Anthranilate <=> N-(5-Phospho-D-ribosyl)anthranilate. N-(5-Phospho-D-ribosyl)anthranilate + Diphosphate <=> Anthranilate + 5-Phospho-alpha-D-ribose 1-diphosphate (R01073, EC 2.4.2.18). Catalysed by anthranilate phosphoribosyltransferase: trpD (IFJ82_07665).
(3) N-(5-Phospho-D-ribosyl)anthranilate <=> 1-(2-Carboxyphenylamino)-1-deoxy-D-ribulose 5-phosphate (R03509, EC 5.3.1.24). Catalysed by phosphoribosylanthranilate isomerase: IFJ82_00530.
(4) 1-(2-Carboxyphenylamino)-1-deoxy-D-ribulose 5-phosphate <=> Indoleglycerol phosphate. 1-(2-Carboxyphenylamino)-1-deoxy-D-ribulose 5-phosphate <=> Indoleglycerol phosphate + CO2 + H2O (R03508, EC 4.1.1.48). Catalysed by indole-3-glycerol phosphate synthase: trpC (IFJ82_07660).
(5) Indoleglycerol phosphate <=> L-Tryptophan. L-Serine + Indoleglycerol phosphate <=> L-Tryptophan + D-Glyceraldehyde 3-phosphate + H2O (R02722, EC 4.2.1.20). Catalysed by tryptophan synthase alpha chain: IFJ82_00705; tryptophan synthase beta chain: trpB (IFJ82_00710).

Threonine biosynthesis, aspartate => homoserine => threonine (module M00018, complete in this genome)
(1) L-Aspartate <=> 4-Phospho-L-aspartate. ATP + L-Aspartate <=> ADP + 4-Phospho-L-aspartate (R00480, EC 2.7.2.4). Catalysed by aspartate kinase: IFJ82_07800.
(2) 4-Phospho-L-aspartate <=> L-Aspartate 4-semialdehyde. L-Aspartate 4-semialdehyde + Orthophosphate + NADP+ <=> 4-Phospho-L-aspartate + NADPH + H+ (R02291, EC 1.2.1.11). Catalysed by aspartate-semialdehyde dehydrogenase: IFJ82_00200.
(3) L-Aspartate 4-semialdehyde <=> L-Homoserine. L-Homoserine + NAD+ <=> L-Aspartate 4-semialdehyde + NADH + H+ (R01773, EC 1.1.1.3). Catalysed by homoserine dehydrogenase: IFJ82_04220. Alternatively: L-Homoserine + NADP+ <=> L-Aspartate 4-semialdehyde + NADPH + H+ (R01775, EC 1.1.1.3). Catalysed by homoserine dehydrogenase: IFJ82_04220.
(4) L-Homoserine <=> O-Phospho-L-homoserine. ATP + L-Homoserine <=> ADP + O-Phospho-L-homoserine (R01771, EC 2.7.1.39). Catalysed by homoserine kinase type II: IFJ82_05765.
(5) O-Phospho-L-homoserine <=> L-Threonine. O-Phospho-L-homoserine + H2O <=> L-Threonine + Orthophosphate (R01466, EC 4.2.3.1). Catalysed by threonine synthase: IFJ82_10855, IFJ82_12315.

Leucine biosynthesis, 2-oxoisovalerate => 2-oxoisocaproate (module M00432, complete in this genome)
(1) 3-Methyl-2-oxobutanoic acid + Acetyl-CoA <=> alpha-Isopropylmalate. alpha-Isopropylmalate + CoA <=> Acetyl-CoA + 3-Methyl-2-oxobutanoic acid + H2O (R01213, EC 2.3.3.13). Catalysed by 2-isopropylmalate synthase: IFJ82_13390.
(2) alpha-Isopropylmalate <=> (2R,3S)-3-Isopropylmalate. alpha-Isopropylmalate <=> 2-Isopropylmaleate + H2O (R03968, EC 4.2.1.33). Catalysed by 3-isopropylmalate/(R)-2-methylmalate dehydratase large subunit: leuC (IFJ82_05840); 3-isopropylmalate/(R)-2-methylmalate dehydratase small subunit: leuD (IFJ82_05845). Then: (2R,3S)-3-Isopropylmalate <=> 2-Isopropylmaleate + H2O (R04001, EC 4.2.1.33). Catalysed by 3-isopropylmalate/(R)-2-methylmalate dehydratase large subunit: leuC; 3-isopropylmalate/(R)-2-methylmalate dehydratase small subunit: leuD.
(3) (2R,3S)-3-Isopropylmalate => 4-Methyl-2-oxopentanoate. (2R,3S)-3-Isopropylmalate + NAD+ <=> (2S)-2-Isopropyl-3-oxosuccinate + NADH + H+ (R04426, EC 1.1.1.85). Catalysed by 3-isopropylmalate dehydrogenase: leuB (IFJ82_05850). Then: 4-Methyl-2-oxopentanoate + CO2 <=> (2S)-2-Isopropyl-3-oxosuccinate (R01652). Non-enzymatic.

dTDP-L-Rha biosynthesis, Glc-1P => dTDP-L-Rha (module M00793, complete in this genome)
(1) D-Glucose 1-phosphate <=> dTDP-glucose. dTTP + D-Glucose 1-phosphate <=> Diphosphate + dTDP-glucose (R02328, EC 2.7.7.24). Catalysed by glucose-1-phosphate thymidylyltransferase: rfbA (IFJ82_01180).
(2) dTDP-glucose <=> dTDP-4-oxo-6-deoxy-D-glucose. dTDP-glucose <=> dTDP-4-oxo-6-deoxy-D-glucose + H2O (R06513, EC 4.2.1.46). Catalysed by dTDP-glucose 4,6-dehydratase: rfbB (IFJ82_01185).
(3) dTDP-4-oxo-6-deoxy-D-glucose <=> dTDP-4-dehydro-beta-L-rhamnose (R06514, EC 5.1.3.13). Catalysed by dTDP-4-dehydrorhamnose 3,5-epimerase: rfbC (IFJ82_00860), IFJ82_08260.
(4) dTDP-4-dehydro-beta-L-rhamnose <=> dTDP-L-rhamnose. dTDP-L-rhamnose + NADP+ <=> dTDP-4-dehydro-beta-L-rhamnose + NADPH + H+ (R02777, EC 1.1.1.133). Catalysed by dTDP-4-dehydrorhamnose reductase: rfbD (IFJ82_00855).

Cysteine biosynthesis, serine => cysteine (module M00021, complete in this genome)
(1) L-Serine <=> O-Acetyl-L-serine. L-Serine + Acetyl-CoA <=> O-Acetyl-L-serine + CoA (R00586, EC 2.3.1.30). Catalysed by serine O-acetyltransferase: cysE (IFJ82_13430).
(2) O-Acetyl-L-serine + Hydrogen sulfide <=> L-Cysteine. O-Acetyl-L-serine + Hydrogen sulfide <=> L-Cysteine + Acetate (R00897, EC 2.5.1.47). Catalysed by cysteine synthase: IFJ82_03740, cysK (IFJ82_04515).

Riboflavin biosynthesis, plants and bacteria, GTP => riboflavin/FMN/FAD (module M00125, partly present)
(1) GTP <=> 2,5-Diamino-6-(5-phospho-D-ribosylamino)pyrimidin-4(3H)-one. GTP + 4 H2O <=> Formate + 2,5-Diamino-6-(5-phospho-D-ribosylamino)pyrimidin-4(3H)-one + 2 Orthophosphate (R00425, EC 3.5.4.25). Catalysed by 3,4-dihydroxy 2-butanone 4-phosphate synthase / GTP cyclohydrolase II: ribB (IFJ82_01290).
(2) 2,5-Diamino-6-(5-phospho-D-ribosylamino)pyrimidin-4(3H)-one <=> 5-Amino-6-(5'-phosphoribosylamino)uracil. 2,5-Diamino-6-(5-phospho-D-ribosylamino)pyrimidin-4(3H)-one + H2O <=> 5-Amino-6-(5'-phosphoribosylamino)uracil + Ammonia (R03459, EC 3.5.4.26). Catalysed by diaminohydroxyphosphoribosylaminopyrimidine deaminase / 5-amino-6-(5-phosphoribosylamino)uracil reductase: ribD (IFJ82_01300).
(3) 5-Amino-6-(5'-phosphoribosylamino)uracil <=> 5-Amino-6-(5'-phospho-D-ribitylamino)uracil. 5-Amino-6-(5'-phospho-D-ribitylamino)uracil + NADP+ <=> 5-Amino-6-(5'-phosphoribosylamino)uracil + NADPH + H+ (R03458, EC 1.1.1.193). Catalysed by diaminohydroxyphosphoribosylaminopyrimidine deaminase / 5-amino-6-(5-phosphoribosylamino)uracil reductase: ribD.
(4) 5-Amino-6-(5'-phospho-D-ribitylamino)uracil <=> 5-Amino-6-(1-D-ribitylamino)uracil. Reaction R07280. No gene is listed for this step.
(5) New starting compound: D-Ribulose 5-phosphate <=> L-3,4-Dihydroxybutan-2-one 4-phosphate. D-Ribulose 5-phosphate <=> L-3,4-Dihydroxybutan-2-one 4-phosphate + Formate (R07281, EC 4.1.99.12). Catalysed by 3,4-dihydroxy 2-butanone 4-phosphate synthase / GTP cyclohydrolase II: ribB.
(6) 5-Amino-6-(1-D-ribitylamino)uracil + L-3,4-Dihydroxybutan-2-one 4-phosphate <=> 6,7-Dimethyl-8-(D-ribityl)lumazine. 5-Amino-6-(1-D-ribitylamino)uracil + L-3,4-Dihydroxybutan-2-one 4-phosphate <=> 6,7-Dimethyl-8-(D-ribityl)lumazine + 2 H2O + Orthophosphate (R04457, EC 2.5.1.78). Catalysed by 6,7-dimethyl-8-ribityllumazine synthase: IFJ82_01285.
(7) 6,7-Dimethyl-8-(D-ribityl)lumazine <=> Riboflavin. 2 6,7-Dimethyl-8-(D-ribityl)lumazine <=> Riboflavin + 5-Amino-6-(1-D-ribitylamino)uracil (R00066, EC 2.5.1.9). Catalysed by riboflavin synthase: IFJ82_01295.
(8) Riboflavin <=> FMN. ATP + Riboflavin <=> ADP + FMN (R00549, EC 2.7.1.26). Catalysed by riboflavin kinase / FMN adenylyltransferase: IFJ82_04465.
(9) FMN <=> FAD. ATP + FMN <=> Diphosphate + FAD (R00161, EC 2.7.7.2). Catalysed by riboflavin kinase / FMN adenylyltransferase: IFJ82_04465.

Heme biosynthesis, plants and bacteria, glutamate => heme (module M00121, partly present)
(1) L-Glutamate <=> L-Glutamyl-tRNA(Glu). tRNA(Glu) + L-Glutamate + ATP <=> L-Glutamyl-tRNA(Glu) + Diphosphate + AMP (R05578, EC 6.1.1.17). Catalysed by glutamyl-tRNA synthetase: IFJ82_04565, IFJ82_12780.
(2) L-Glutamyl-tRNA(Glu) <=> (S)-4-Amino-5-oxopentanoate. Reaction R04109. No gene is listed for this step.
(3) (S)-4-Amino-5-oxopentanoate <=> 5-Aminolevulinate. Reaction R02272. No gene is listed for this step.
(4) 5-Aminolevulinate <=> Porphobilinogen. 2 5-Aminolevulinate <=> Porphobilinogen + 2 H2O (R00036, EC 4.2.1.24). Catalysed by porphobilinogen synthase: hemB (IFJ82_07420).
(5) Porphobilinogen <=> Hydroxymethylbilane. 4 Porphobilinogen + H2O <=> Hydroxymethylbilane + 4 Ammonia (R00084, EC 2.5.1.61). Catalysed by hydroxymethylbilane synthase: hemC (IFJ82_12265).
(6) Hydroxymethylbilane <=> Uroporphyrinogen III. Hydroxymethylbilane <=> Uroporphyrinogen III + H2O (R03165, EC 4.2.1.75). Catalysed by uroporphyrinogen-III synthase: IFJ82_12260.
(7) Uroporphyrinogen III <=> Coproporphyrinogen III. Uroporphyrinogen III <=> Coproporphyrinogen III + 4 CO2 (R03197, EC 4.1.1.37). Catalysed by uroporphyrinogen decarboxylase: IFJ82_01020.
(8) Coproporphyrinogen III <=> Protoporphyrinogen IX. Coproporphyrinogen III + Oxygen <=> Protoporphyrinogen IX + 2 CO2 + 2 H2O (R03220, EC 1.3.3.3). Catalysed by coproporphyrinogen III oxidase: hemF (IFJ82_12220). Alternatively: Coproporphyrinogen III + 2 S-Adenosyl-L-methionine <=> Protoporphyrinogen IX + 2 CO2 + 2 L-Methionine + 2 5'-Deoxyadenosine (R06895, EC 1.3.98.3). Catalysed by oxygen-independent coproporphyrinogen III oxidase: hemN (IFJ82_00925).
(9) Protoporphyrinogen IX => Protoporphyrin. Protoporphyrinogen IX + 3 Acceptor <=> Protoporphyrin + 3 Reduced acceptor (R12605, EC 1.3.99.-). Catalysed by protoporphyrinogen IX oxidase: hemJ (IFJ82_01030).
(10) Protoporphyrin <=> Heme. Protoporphyrin + Fe2+ <=> Heme + 2 H+ (R00310, EC 4.98.1.1). Catalysed by protoporphyrin/coproporphyrin ferrochelatase: IFJ82_00555.

C5 isoprenoid biosynthesis, non-mevalonate pathway (module M00096, partly present)
(1) D-Glyceraldehyde 3-phosphate + Pyruvate <=> 1-Deoxy-D-xylulose 5-phosphate. Pyruvate + D-Glyceraldehyde 3-phosphate <=> 1-Deoxy-D-xylulose 5-phosphate + CO2 (R05636, EC 2.2.1.7). Catalysed by 1-deoxy-D-xylulose-5-phosphate synthase: IFJ82_03680, IFJ82_07375.
(2) 1-Deoxy-D-xylulose 5-phosphate <=> 2-C-Methyl-D-erythritol 4-phosphate. 2-C-Methyl-D-erythritol 4-phosphate + NADP+ <=> 1-Deoxy-D-xylulose 5-phosphate + NADPH + H+ (R05688, EC 1.1.1.267). Catalysed by 1-deoxy-D-xylulose-5-phosphate reductoisomerase: IFJ82_12545.
(3) 2-C-Methyl-D-erythritol 4-phosphate <=> 4-(Cytidine 5'-diphospho)-2-C-methyl-D-erythritol. 2-C-Methyl-D-erythritol 4-phosphate + CTP <=> 4-(Cytidine 5'-diphospho)-2-C-methyl-D-erythritol + Diphosphate (R05633, EC 2.7.7.60). Catalysed by 2-C-methyl-D-erythritol 4-phosphate cytidylyltransferase / 2-C-methyl-D-erythritol 2,4-cyclodiphosphate synthase: ispF (IFJ82_13040).
(4) 4-(Cytidine 5'-diphospho)-2-C-methyl-D-erythritol <=> 2-Phospho-4-(cytidine 5'-diphospho)-2-C-methyl-D-erythritol. 4-(Cytidine 5'-diphospho)-2-C-methyl-D-erythritol + ATP <=> 2-Phospho-4-(cytidine 5'-diphospho)-2-C-methyl-D-erythritol + ADP (R05634, EC 2.7.1.148). Catalysed by 4-diphosphocytidyl-2-C-methyl-D-erythritol kinase: IFJ82_03715.
(5) 2-Phospho-4-(cytidine 5'-diphospho)-2-C-methyl-D-erythritol <=> 2-C-Methyl-D-erythritol 2,4-cyclodiphosphate. 2-Phospho-4-(cytidine 5'-diphospho)-2-C-methyl-D-erythritol <=> 2-C-Methyl-D-erythritol 2,4-cyclodiphosphate + CMP (R05637, EC 4.6.1.12). Catalysed by 2-C-methyl-D-erythritol 4-phosphate cytidylyltransferase / 2-C-methyl-D-erythritol 2,4-cyclodiphosphate synthase: ispF.
(6) 2-C-Methyl-D-erythritol 2,4-cyclodiphosphate <=> 1-Hydroxy-2-methyl-2-butenyl 4-diphosphate. 2-C-Methyl-D-erythritol 2,4-cyclodiphosphate + 2 Reduced ferredoxin <=> 1-Hydroxy-2-methyl-2-butenyl 4-diphosphate + H2O + 2 Oxidized ferredoxin (R08689, EC 1.17.7.1). Catalysed by (E)-4-hydroxy-3-methylbut-2-enyl-diphosphate synthase: ispG (IFJ82_07785). Alternatively: 1-Hydroxy-2-methyl-2-butenyl 4-diphosphate + H2O + Oxidized flavodoxin <=> 2-C-Methyl-D-erythritol 2,4-cyclodiphosphate + Reduced flavodoxin (R10859, EC 1.17.7.3). Catalysed by (E)-4-hydroxy-3-methylbut-2-enyl-diphosphate synthase: ispG.
(7) 1-Hydroxy-2-methyl-2-butenyl 4-diphosphate <=> Isopentenyl diphosphate. 1-Hydroxy-2-methyl-2-butenyl 4-diphosphate + 2 Reduced ferredoxin + 2 H+ <=> Isopentenyl diphosphate + 2 Oxidized ferredoxin + H2O (R05884, EC 1.17.7.4). Catalysed by 4-hydroxy-3-methylbut-2-en-1-yl diphosphate reductase: ispH (IFJ82_05760).
(8) Isopentenyl diphosphate <=> Dimethylallyl diphosphate. Reaction R01123. No gene is listed for this step.

Lysine biosynthesis, DAP aminotransferase pathway, aspartate => lysine (module M00527, partly present)
(1) L-Aspartate <=> 4-Phospho-L-aspartate. Reaction R00480 (IFJ82_07800), as in step 1 of module M00018.
(2) 4-Phospho-L-aspartate <=> L-Aspartate 4-semialdehyde. Reaction R02291 (IFJ82_00200), as in step 2 of module M00018.
(3) L-Aspartate 4-semialdehyde <=> (2S,4S)-4-Hydroxy-2,3,4,5-tetrahydrodipicolinate. L-Aspartate 4-semialdehyde + Pyruvate <=> (2S,4S)-4-Hydroxy-2,3,4,5-tetrahydrodipicolinate + H2O (R10147, EC 4.3.3.7). Catalysed by 4-hydroxy-tetrahydrodipicolinate synthase: IFJ82_07940, IFJ82_10965.
(4) (2S,4S)-4-Hydroxy-2,3,4,5-tetrahydrodipicolinate <=> 2,3,4,5-Tetrahydrodipicolinate. 2,3,4,5-Tetrahydrodipicolinate + NAD+ + H2O <=> (2S,4S)-4-Hydroxy-2,3,4,5-tetrahydrodipicolinate + NADH + H+ (R04198, EC 1.17.1.8). Catalysed by 4-hydroxy-tetrahydrodipicolinate reductase: IFJ82_00785. Alternatively: 2,3,4,5-Tetrahydrodipicolinate + NADP+ + H2O <=> (2S,4S)-4-Hydroxy-2,3,4,5-tetrahydrodipicolinate + NADPH + H+ (R04199, EC 1.17.1.8). Catalysed by 4-hydroxy-tetrahydrodipicolinate reductase: IFJ82_00785.
(5) 2,3,4,5-Tetrahydrodipicolinate <=> LL-2,6-Diaminoheptanedioate. Reaction R07613. No gene is listed for this step.
(6) LL-2,6-Diaminoheptanedioate <=> meso-2,6-Diaminoheptanedioate (R02735, EC 5.1.1.7). Catalysed by diaminopimelate epimerase: IFJ82_13210.
(7) meso-2,6-Diaminoheptanedioate <=> L-Lysine. meso-2,6-Diaminoheptanedioate <=> L-Lysine + CO2 (R00451, EC 4.1.1.20). Catalysed by diaminopimelate decarboxylase: lysA (IFJ82_11630).

Siroheme biosynthesis, glutamyl-tRNA => siroheme (module M00846, partly present)
(1) L-Glutamyl-tRNA(Glu) <=> (S)-4-Amino-5-oxopentanoate. Reaction R04109. No gene is listed for this step.
(2) (S)-4-Amino-5-oxopentanoate <=> 5-Aminolevulinate. Reaction R02272. No gene is listed for this step.
(3) 5-Aminolevulinate <=> Porphobilinogen. Reaction R00036 (hemB), as in step 4 of module M00121.
(4) Porphobilinogen <=> Hydroxymethylbilane. Reaction R00084 (hemC), as in step 5 of module M00121.
(5) Hydroxymethylbilane <=> Uroporphyrinogen III. Reaction R03165 (IFJ82_12260), as in step 6 of module M00121.
(6) Uroporphyrinogen III <=> Precorrin 2. 2 S-Adenosyl-L-methionine + Uroporphyrinogen III <=> 2 S-Adenosyl-L-homocysteine + Precorrin 2 (R03194, EC 2.1.1.107). Catalysed by uroporphyrin-III C-methyltransferase / precorrin-2 dehydrogenase / sirohydrochlorin ferrochelatase: cobA (IFJ82_03305).
(7) Precorrin 2 <=> Sirohydrochlorin. Precorrin 2 + NAD+ <=> Sirohydrochlorin + NADH + H+ (R03947, EC 1.3.1.76). Catalysed by uroporphyrin-III C-methyltransferase / precorrin-2 dehydrogenase / sirohydrochlorin ferrochelatase: cobA.
(8) Sirohydrochlorin <=> Siroheme. Siroheme + 2 H+ <=> Fe2+ + Sirohydrochlorin (R02864, EC 4.99.1.4). Catalysed by uroporphyrin-III C-methyltransferase / precorrin-2 dehydrogenase / sirohydrochlorin ferrochelatase: cobA.

Ubiquinone biosynthesis, prokaryotes, chorismate (+ polyprenyl-PP) => ubiquinol (module M00117, partly present)
(1) Chorismate <=> 4-Hydroxybenzoate. Reaction R01302. No gene is listed for this step.
(2) 4-Hydroxybenzoate + all-trans-Polyprenyl diphosphate <=> 4-Hydroxy-3-polyprenylbenzoate. all-trans-Polyprenyl diphosphate + 4-Hydroxybenzoate <=> 4-Hydroxy-3-polyprenylbenzoate + Diphosphate (R05000, EC 2.5.1.39). Catalysed by 4-hydroxybenzoate polyprenyltransferase: IFJ82_07180.
(3) 4-Hydroxy-3-polyprenylbenzoate <=> 2-Polyprenylphenol. Reaction R04985. No gene is listed for this step.
(4) 2-Polyprenylphenol <=> 2-Polyprenyl-6-hydroxyphenol. Reaction R08768. No gene is listed for this step.
(5) 2-Polyprenyl-6-hydroxyphenol <=> 2-Polyprenyl-6-methoxyphenol. 2-Polyprenyl-6-hydroxyphenol + S-Adenosyl-L-methionine <=> 2-Polyprenyl-6-methoxyphenol + S-Adenosyl-L-homocysteine (R08769, EC 2.1.1.222). Catalysed by 2-polyprenyl-6-hydroxyphenyl methylase / 3-demethylubiquinone-9 3-methyltransferase: ubiG (IFJ82_07805).
(6) 2-Polyprenyl-6-methoxyphenol <=> 2-Methoxy-6-all-trans-polyprenyl-1,4-benzoquinol. 2-Polyprenyl-6-methoxyphenol + Oxygen <=> 2-Methoxy-6-all-trans-polyprenyl-1,4-benzoquinol + H2O (R12658, EC 1.14.13.-). Catalysed by 2-octaprenyl-6-methoxyphenol hydroxylase: IFJ82_13435.
(7) 2-Methoxy-6-all-trans-polyprenyl-1,4-benzoquinol <=> 5-Methoxy-2-methyl-3-(all-trans-polyprenyl)benzene-1,4-diol. S-Adenosyl-L-methionine + 2-Methoxy-6-all-trans-polyprenyl-1,4-benzoquinol <=> S-Adenosyl-L-homocysteine + 5-Methoxy-2-methyl-3-(all-trans-polyprenyl)benzene-1,4-diol (R09737, EC 2.1.1.201). Catalysed by demethylmenaquinone methyltransferase / 2-methoxy-6-polyprenyl-1,4-benzoquinol methylase: IFJ82_11710.
(8) 5-Methoxy-2-methyl-3-(all-trans-polyprenyl)benzene-1,4-diol <=> 3-Demethylubiquinol. Reaction R12067. No gene is listed for this step.
(9) 3-Demethylubiquinol <=> Ubiquinol. S-Adenosyl-L-methionine + 3-Demethylubiquinol <=> S-Adenosyl-L-homocysteine + Ubiquinol (R12657, EC 2.1.1.64). Catalysed by 2-polyprenyl-6-hydroxyphenyl methylase / 3-demethylubiquinone-9 3-methyltransferase: ubiG.

Trehalose biosynthesis, D-glucose-1P => trehalose (module M00565, partly present)
(1) D-Glucose 1-phosphate <=> ADP-glucose. Reaction R00948. No gene is listed for this step.
(2) ADP-glucose <=> Amylose. ADP-glucose + Amylose <=> ADP + Amylose (R02421, EC 2.4.1.21). Catalysed by starch synthase: glgA (IFJ82_08125).
(3) Amylose <=> Starch (R02110, EC 2.4.1.18). Catalysed by 1,4-alpha-glucan branching enzyme: glgB (IFJ82_08130), glgB (IFJ82_10370).
(4) Starch <=> Maltodextrin. Starch + n H2O <=> (n+1) Maltodextrin (R11261, EC 3.2.1.68). Catalysed by isoamylase: glgX (IFJ82_08135), glgX (IFJ82_10375).
(5) Maltodextrin <=> 1-alpha-D-[(1->4)-alpha-D-Glucosyl](n-1)-alpha-D-glucopyranoside (R01824, EC 5.4.99.15). Catalysed by (1->4)-alpha-D-glucan 1-alpha-D-glucosylmutase: treY (IFJ82_08150).
(6) 1-alpha-D-[(1->4)-alpha-D-Glucosyl](n-1)-alpha-D-glucopyranoside <=> alpha,alpha-Trehalose. 1-alpha-D-[(1->4)-alpha-D-Glucosyl](n-1)-alpha-D-glucopyranoside + H2O <=> alpha,alpha-Trehalose + Maltodextrin (R11256, EC 3.2.1.141). Catalysed by maltooligosyltrehalose trehalohydrolase: treZ (IFJ82_08140).

Ornithine-ammonia cycle (module M00978, partly present)
(1) Ammonia <=> L-Glutamine. ATP + L-Glutamate + Ammonia <=> ADP + Orthophosphate + L-Glutamine (R00253, EC 6.3.1.2). Catalysed by glutamine synthetase: glnA (IFJ82_15050).
(2) L-Glutamine <=> Carbamoyl phosphate. 2 ATP + L-Glutamine + HCO3- + H2O <=> 2 ADP + Orthophosphate + L-Glutamate + Carbamoyl phosphate (R00575, EC 6.3.5.5). Catalysed by carbamoyl-phosphate synthase large subunit: carB (IFJ82_05400); carbamoyl-phosphate synthase small subunit: carA (IFJ82_05405).
(3) Carbamoyl phosphate <=> L-Citrulline. Carbamoyl phosphate + L-Ornithine <=> Orthophosphate + L-Citrulline (R01398, EC 2.1.3.3). Catalysed by ornithine carbamoyltransferase: argF (IFJ82_04425).
(4) L-Citrulline <=> N-(L-Arginino)succinate. ATP + L-Citrulline + L-Aspartate <=> AMP + Diphosphate + N-(L-Arginino)succinate (R01954, EC 6.3.4.5). Catalysed by argininosuccinate synthase: IFJ82_07480.
(5) N-(L-Arginino)succinate <=> L-Arginine. N-(L-Arginino)succinate <=> Fumarate + L-Arginine (R01086, EC 4.3.2.1). Catalysed by argininosuccinate lyase: argH (IFJ82_11615).
(6) L-Arginine <=> CO2 + Ammonia. Reaction R13308. No gene is listed for this step.

Pantothenate biosynthesis, valine/L-aspartate => pantothenate (module M00119, partly present)
(1) L-Valine <=> 3-Methyl-2-oxobutanoic acid. Reaction R01214 (IFJ82_00040, IFJ82_01090), as in step 5 of module M00019.
(2) 3-Methyl-2-oxobutanoic acid <=> 2-Dehydropantoate. 5,10-Methylenetetrahydrofolate + 3-Methyl-2-oxobutanoic acid + H2O <=> Tetrahydrofolate + 2-Dehydropantoate (R01226, EC 2.1.2.11). Catalysed by 3-methyl-2-oxobutanoate hydroxymethyltransferase: panB (IFJ82_02220).
(3) 2-Dehydropantoate <=> (R)-Pantoate. (R)-Pantoate + NADP+ <=> 2-Dehydropantoate + NADPH + H+ (R02472, EC 1.1.1.169). Catalysed by 2-dehydropantoate 2-reductase: IFJ82_10710.
(4) New starting compound: L-Aspartate <=> beta-Alanine. Reaction R00489. No gene is listed for this step.
(5) (R)-Pantoate + beta-Alanine <=> Pantothenate. ATP + (R)-Pantoate + beta-Alanine <=> AMP + Diphosphate + Pantothenate (R02473, EC 6.3.2.1). Catalysed by pantoate--beta-alanine ligase: IFJ82_03295.

Phenylalanine biosynthesis, chorismate => phenylpyruvate => phenylalanine (module M00024, partly present)
(1) Chorismate <=> Prephenate (R01715, EC 5.4.99.5). Catalysed by chorismate mutase: IFJ82_07085.
(2) Prephenate <=> Phenylpyruvate. Prephenate <=> Phenylpyruvate + H2O + CO2 (R01373, EC 4.2.1.51). Catalysed by prephenate dehydratase: IFJ82_07945.
(3) Phenylpyruvate <=> L-Phenylalanine. L-Phenylalanine + 2-Oxoglutarate <=> Phenylpyruvate + L-Glutamate (R00694, EC 2.6.1.1, 2.6.1.9). Catalysed by aspartate aminotransferase: IFJ82_05690, IFJ82_05695, IFJ82_08495; histidinol-phosphate aminotransferase: IFJ82_01540, IFJ82_08035, IFJ82_15245.

C10-C20 isoprenoid biosynthesis, bacteria (module M00364, partly present)
(1) Dimethylallyl diphosphate + Isopentenyl diphosphate <=> Geranyl diphosphate. Dimethylallyl diphosphate + Isopentenyl diphosphate <=> Diphosphate + Geranyl diphosphate (R01658, EC 2.5.1.1). Catalysed by farnesyl diphosphate synthase: IFJ82_07380.
(2) Geranyl diphosphate + Isopentenyl diphosphate <=> trans,trans-Farnesyl diphosphate. Geranyl diphosphate + Isopentenyl diphosphate <=> Diphosphate + trans,trans-Farnesyl diphosphate (R02003, EC 2.5.1.10). Catalysed by farnesyl diphosphate synthase: IFJ82_07380.
(3) trans,trans-Farnesyl diphosphate + Isopentenyl diphosphate <=> Geranylgeranyl diphosphate. Reaction R02061. No gene is listed for this step.

Further reactions
Geranylgeranyl diphosphate <=> Prephytoene diphosphate. 2 Geranylgeranyl diphosphate <=> Diphosphate + Prephytoene diphosphate (R02065, EC 2.5.1.32). Catalysed by 15-cis-phytoene synthase: IFJ82_12625.
Prephytoene diphosphate <=> 15-cis-Phytoene. Prephytoene diphosphate <=> Diphosphate + 15-cis-Phytoene (R04218, EC 2.5.1.32). Catalysed by 15-cis-phytoene synthase: IFJ82_12625.
2-Phosphoglycolate <=> Glycolate. 2-Phosphoglycolate + H2O <=> Glycolate + Orthophosphate (R01334, EC 3.1.3.18). Catalysed by phosphoglycolate phosphatase: IFJ82_11675, IFJ82_11930.
Hydrogen peroxide <=> Oxygen. 2 Hydrogen peroxide <=> Oxygen + 2 H2O (R00009, EC 1.11.1.6). Catalysed by catalase: IFJ82_10015.
Glycine <=> L-Serine. 5,10-Methylenetetrahydrofolate + Glycine + H2O <=> Tetrahydrofolate + L-Serine (R00945, EC 2.1.2.1). Catalysed by glycine hydroxymethyltransferase: IFJ82_07430.
Hydroxypyruvate <=> D-Glycerate. D-Glycerate + NAD+ <=> Hydroxypyruvate + NADH + H+ (R01388, EC 1.1.1.81). Catalysed by glyoxylate/hydroxypyruvate reductase: IFJ82_08695, IFJ82_11145.
Hydroxypyruvate <=> D-Glycerate. D-Glycerate + NADP+ <=> Hydroxypyruvate + NADPH + H+ (R01392, EC 1.1.1.79, 1.1.1.81). Catalysed by glyoxylate/hydroxypyruvate reductase: IFJ82_08695, IFJ82_11145.
Glycine <=> Ammonia. Glycine + Tetrahydrofolate + NAD+ <=> 5,10-Methylenetetrahydrofolate + Ammonia + CO2 + NADH + H+ (R01221, EC 1.4.1.27). Catalysed by glycine cleavage system P protein (glycine dehydrogenase): gcvP (IFJ82_13250); dihydrolipoyl dehydrogenase: IFJ82_00160, lpdA (IFJ82_07635); glycine cleavage system T protein (aminomethyltransferase): gcvT (IFJ82_13260); glycine cleavage system H protein: gcvH (IFJ82_13255).
Demethylmenaquinol <=> Menaquinol. Demethylmenaquinol + S-Adenosyl-L-methionine <=> Menaquinol + S-Adenosyl-L-homocysteine (R09736, EC 2.1.1.163). Catalysed by demethylmenaquinone methyltransferase / 2-methoxy-6-polyprenyl-1,4-benzoquinol methylase: IFJ82_11710.
D-Fructose 6-phosphate <=> D-Mannose 6-phosphate. D-Mannose 6-phosphate <=> D-Fructose 6-phosphate (R00772, EC 5.3.1.8). Catalysed by mannose-1-phosphate guanylyltransferase / mannose-6-phosphate isomerase: IFJ82_00980.
D-Mannose 6-phosphate <=> D-Mannose 1-phosphate (R01818, EC 5.4.2.8). Catalysed by phosphomannomutase: IFJ82_01145, IFJ82_07850.
D-Mannose 1-phosphate <=> GDP-mannose. GTP + D-Mannose 1-phosphate <=> Diphosphate + GDP-mannose (R00885, EC 2.7.7.13). Catalysed by mannose-1-phosphate guanylyltransferase / mannose-6-phosphate isomerase: IFJ82_00980.
Glycine <=> 5-Aminolevulinate. Succinyl-CoA + Glycine <=> 5-Aminolevulinate + CoA + CO2 (R00830, EC 2.3.1.37). Catalysed by 5-aminolevulinate synthase: hemA (IFJ82_13170).
Anthraniloyl-CoA <=> 2-Methylquinolin-4-ol. Anthraniloyl-CoA + 2 Malonyl-CoA <=> 2-Methylquinolin-4-ol + 3 CO2 + 3 CoA (R12049, EC 2.3.1.-). Catalysed by acyl carrier protein: IFJ82_11425, IFJ82_11495.
Indoleglycerol phosphate <=> Indole. Indoleglycerol phosphate <=> Indole + D-Glyceraldehyde 3-phosphate (R02340, EC 4.2.1.20). Catalysed by tryptophan synthase alpha chain: IFJ82_00705; tryptophan synthase beta chain: trpB.
L-Methionine <=> S-Adenosyl-L-methionine. Orthophosphate + Diphosphate + S-Adenosyl-L-methionine <=> ATP + L-Methionine + H2O (R00177, EC 2.5.1.6). Catalysed by S-adenosylmethionine synthetase: IFJ82_00790.
L-Tryptophan <=> Tryptamine. L-Tryptophan <=> Tryptamine + CO2 (R00685, EC 4.1.1.105, 4.1.1.28). Catalysed by aromatic-L-amino-acid/L-tryptophan decarboxylase: IFJ82_07895.
Acetyl-CoA + Oxaloacetate <=> Citrate. Citrate + CoA <=> Acetyl-CoA + H2O + Oxaloacetate (R00351, EC 2.3.3.1). Catalysed by citrate synthase: IFJ82_07075.
Citrate <=> cis-Aconitate. Citrate <=> cis-Aconitate + H2O (R01325, EC 4.2.1.3). Catalysed by aconitate hydratase A / 2-methylisocitrate dehydratase: acnA (IFJ82_00410).
cis-Aconitate <=> Isocitrate. Isocitrate <=> cis-Aconitate + H2O (R01900, EC 4.2.1.3). Catalysed by aconitate hydratase A / 2-methylisocitrate dehydratase: acnA.
L-Arogenate <=> L-Tyrosine. L-Arogenate + NAD+ <=> L-Tyrosine + CO2 + NADH + H+ (R00732, EC 1.3.1.43). Catalysed by cyclohexadieny/prephenate dehydrogenase: IFJ82_01350.
L-Arogenate <=> L-Phenylalanine. L-Arogenate <=> L-Phenylalanine + H2O + CO2 (R00691, EC 4.2.1.51). Catalysed by prephenate dehydratase: IFJ82_07945.
L-Glutamate + L-Cysteine => gamma-L-Glutamyl-L-cysteine. ATP + L-Glutamate + L-Cysteine <=> ADP + Orthophosphate + gamma-L-Glutamyl-L-cysteine (R00894, EC 6.3.2.2). Catalysed by glutamate---cysteine ligase: IFJ82_07190.
trans,trans-Farnesyl diphosphate <=> di-trans,poly-cis-Undecaprenyl diphosphate. trans,trans-Farnesyl diphosphate + 8 Isopentenyl diphosphate <=> di-trans,poly-cis-Undecaprenyl diphosphate + 8 Diphosphate (R06447, EC 2.5.1.31). Catalysed by undecaprenyl diphosphate synthase: uppS (IFJ82_12555).
trans,trans-Farnesyl diphosphate <=> all-trans-Octaprenyl diphosphate. trans,trans-Farnesyl diphosphate + 5 Isopentenyl diphosphate <=> all-trans-Octaprenyl diphosphate + 5 Diphosphate (R09248, EC 2.5.1.90). Catalysed by octaprenyl-diphosphate synthase: IFJ82_07055.
Acyl-carrier protein + Malonyl-CoA <=> Malonyl-[acyl-carrier protein]. Malonyl-CoA + Acyl-carrier protein <=> CoA + Malonyl-[acyl-carrier protein] (R01626, EC 2.3.1.39). Catalysed by [acyl-carrier-protein] S-malonyltransferase: fabD (IFJ82_11505).
Acetyl-CoA <=> Malonyl-CoA. ATP + Acetyl-CoA + HCO3- <=> ADP + Orthophosphate + Malonyl-CoA (R00742, EC 6.4.1.2). Catalysed by acetyl-CoA carboxylase, biotin carboxylase subunit: accC (IFJ82_00455), accC (IFJ82_08455); acetyl-CoA carboxylase carboxyl transferase subunit alpha: IFJ82_12695; acetyl-CoA carboxylase carboxyl transferase subunit beta: IFJ82_00700; acetyl-CoA carboxylase biotin carboxyl carrier protein: accB (IFJ82_00450), IFJ82_08450, IFJ82_08460.
cis-beta-D-Glucosyl-2-hydroxycinnamate <=> cis-2-Hydroxycinnamate. cis-beta-D-Glucosyl-2-hydroxycinnamate + H2O <=> cis-2-Hydroxycinnamate + D-Glucose (R04998, EC 3.2.1.21). Catalysed by beta-glucosidase: IFJ82_12905, IFJ82_13620.
Acetaldehyde <=> Acetate. Acetaldehyde + NADP+ + H2O <=> Acetate + NADPH + H+ (R00711, EC 1.2.1.-). Catalysed by aldehyde dehydrogenase: IFJ82_03495.
